target_model_Cluster15_nrps (kaist-sbml/gem): Glycolysis / Gluconeogenesis
Organism: an organism or community that the file does not name
7 reactions and 5 genes.

- hydroquinone O-beta-D-glucopyranoside + Protein N(pi)-phospho-L-histidine <=> arbutin 6-phosphate + a [protein]-L-histidine in the cytoplasm. protein-N(pi)-phosphohistidine:arbutin 6-phosphotransferase, encoded by XNR_RS01520 and XNR_RS11840.
- Protein N(pi)-phospho-L-histidine + salicin <=> Salicin 6-phosphate + a [protein]-L-histidine in the cytoplasm. protein-N(pi)-phosphohistidine:salicin 6-phosphotransferase, encoded by XNR_RS01520 and XNR_RS11840.
- Protein N(pi)-phospho-L-histidine + D-Glucose <=> a [protein]-L-histidine + alpha-D-glucose 6-phosphate(2-) in the cytoplasm. protein-N(pi)-phosphohistidine:D-glucose 6-phosphotransferase, encoded by XNR_RS01520 and XNR_RS11840.
- alpha-D-glucose 6-phosphate(2-) <=> beta-D-glucose 6-phosphate(2-) in the cytoplasm. alpha-D-Glucose 6-phosphate ketol-isomerase, encoded by XNR_RS09470.
- beta-D-fructofuranose 6-phosphate(2-) <=> beta-D-glucose 6-phosphate(2-) in the cytoplasm. beta-D-Glucose 6-phosphate ketol-isomerase, encoded by XNR_RS09470.
- beta-D-fructofuranose 6-phosphate(2-) <=> alpha-D-glucose 6-phosphate(2-) in the cytoplasm. alpha-D-Glucose 6-phosphate ketol-isomerase, encoded by XNR_RS09470.
- beta-D-glucose <=> alpha-D-glucose in the cytoplasm. D-glucose 1-epimerase, encoded by XNR_RS08315 or XNR_RS15850.

Genes: XNR_RS01520, XNR_RS11840, XNR_RS09470, XNR_RS08315, XNR_RS15850